Pantothenate and CoA biosynthesis in Desulfitobacterium dehalogenans ATCC 51507
Subsystem of KBase model GCF_000243155.2, a genome-scale metabolic model of Desulfitobacterium dehalogenans ATCC 51507. It holds 11 reactions and 10 genes.
The model file names no subsystems; reactions are grouped by the subsystem or pathway that their identifiers have in BiGG, VMH, KEGG or MetaCyc, so a group may be only a fragment of its pathway.

reaction | equation | compartment | EC | gene rule | PMID
rxn06023_c0: CoA:apo-[acyl-carrier-protein] pantetheinephosphotransferase | CoA + apo-ACP <-> Adenosine 3-5-bisphosphate + ACP | cytosol | 2.7.8.-, 2.7.8.7 | DESDE_RS06210 | -
rxn12510_c0: ATP:pantothenate 4'-phosphotransferase | ATP + PAN <-> ADP + H+ + 4-phosphopantothenate | cytosol | 2.7.1.33 | DESDE_RS00630 | -
rxn09177_c0: (R)-4'-Phosphopantothenate:L-cysteine ligase | CTP + L-Cysteine + 4-phosphopantothenate -> PPi + CMP + 2 H+ + (R)-4'-Phosphopantothenoyl-L-cysteine | cytosol | 6.3.2.5 | DESDE_RS16210 | -
rxn02341_c0: N-[(R)-4'-Phosphopantothenoyl]-L-cysteine carboxy-lyase | H+ + (R)-4'-Phosphopantothenoyl-L-cysteine -> CO2 + Phosphopantetheine | cytosol | 4.1.1.36 | DESDE_RS16210 | -
rxn02175_c0: ATP:pantetheine-4'-phosphate adenylyltransferase | ATP + Phosphopantetheine <-> PPi + Dephospho-CoA | cytosol | 2.7.7.3 | DESDE_RS09405 | -
rxn00100_c0: ATP:dephospho-CoA 3'-phosphotransferase | ATP + Dephospho-CoA -> ADP + CoA + H+ | cytosol | 2.7.1.24 | DESDE_RS09535 | -
rxn12512_c0: (R)-4'-Phosphopantothenate:L-cysteine ligase | ATP + L-Cysteine + 4-phosphopantothenate -> PPi + AMP + 2 H+ + (R)-4'-Phosphopantothenoyl-L-cysteine | cytosol | 6.3.2.5, 6.3.2.51 | DESDE_RS16210 | -
rxn01790_c0: (R)-Pantoate:NADP+ 2-oxidoreductase | NADP + Pantoate <-> NADPH + H+ + 2-Dehydropantoate | cytosol | 1.1.1.169 | DESDE_RS09635 or (DESDE_RS01510 and DESDE_RS12700) | -
rxn00912_c0: 5,10-Methylenetetrahydrofolate:3-methyl-2-oxobutanoate hydroxymethyltransferase | H2O + 3-Methyl-2-oxobutanoate + 5-10-Methylenetetrahydrofolate <-> Tetrahydrofolate + 2-Dehydropantoate | cytosol | 2.1.2.11 | DESDE_RS01855 | -
rxn02186_c0: 2,3-Dihydroxy-3-methylbutanoate:NADP+ oxidoreductase (isomerizing) | NADPH + H+ + ALCTT <-> NADP + 2,3-Dihydroxy-isovalerate | cytosol | 1.1.1.86 | DESDE_RS09635 | -
rxn00898_c0: 2,3-Dihydroxy-3-methylbutanoate hydro-lyase | 2,3-Dihydroxy-isovalerate -> H2O + 3-Methyl-2-oxobutanoate | cytosol | 4.2.1.9 | DESDE_RS09620 | -

Genes: DESDE_RS16210, DESDE_RS09620, DESDE_RS09535, DESDE_RS09405, DESDE_RS06210, DESDE_RS00630, DESDE_RS09635, DESDE_RS01510, DESDE_RS12700, DESDE_RS01855